Riboflavin metabolism in Homo sapiens
Subsystem of Generic genome-scale metabolic model of Homo sapiens (WalhoutLab/eFPA), a genome-scale metabolic model of Homo sapiens. It holds 6 reactions and 13 genes.

- FAD + H2O → AMP + FMN + 2 H+ in the cytosol. HMR_6509 (EC 3.6.1.9, 3.6.1.18), encoded by ENPP3 or ENPP1. PMID 11579996, 11946484, 1315502, 5636362, 8881717, 9211338.
- FMN + H2O → Pi + riboflavin in the cytosol. HMR_6507 (EC 3.1.3.2), encoded by ACP3 or ACP5 or ACP4 or ACP1 or PXYLP1 or ACP6 or ACP7. PMID 12623014, 14630025.
- ATP + riboflavin → ADP + FMN + H+ in the cytosol. HMR_6506 (EC 2.7.1.26), encoded by RFK. PMID 12623014, 14630025.
- ATP + FMN + H+ → FAD + PPi in the cytosol. HMR_6508 (EC 2.7.7.2), encoded by FLAD1 or LENEP. PMID 16643857, 2157358, 6298797.
- FAD + H+ + NADH → FADH2 + NAD+ in the cytosol. HMR_6510 (EC 1.5.1.38), no gene assigned. PMID 10620517.
- FAD + H+ + NADPH → FADH2 + NADP+ in the cytosol. HMR_6511 (EC 1.5.1.30), encoded by BLVRB. PMID 10620517.

Genes: RFK, ACP3, ACP5, ACP4, ACP1, PXYLP1, ACP6, ACP7, FLAD1, LENEP, ENPP3, ENPP1, BLVRB